Gut microbiome atlas model msp_0621: Inositol phosphate metabolism
Organism: Intestinibacter bartlettii (metagenomic species pangenome msp_0621)
3 reactions.
The model file names no subsystems; reactions are grouped by the subsystem or pathway that their identifiers have in BiGG, VMH, KEGG or MetaCyc, so a group may be only a fragment of its pathway.

1. myo-Inositol 4-phosphate phosphahydrolase, EC 3.1.3.25
   H2O + Inositol 4-phosphate -> Phosphate + H+ + L-Inositol  (cytosol)

2. 1-Phosphatidyl-D-myo-inositol inositolphosphohydrolase, EC 3.1.4.3, 4.6.1.13
   H2O + 1-Phosphatidyl-myo-inositol -> Inositol 1-phosphate + 1,2-Diacyl-sn-glycerol  (cytosol)

3. myo-Inositol 1-phosphate phosphahydrolase, EC 3.1.3.25
   H2O + Inositol 1-phosphate -> Phosphate + H+ + L-Inositol  (cytosol)